Generated by homology with MetaCyc database (JunGeng/Microbiota-D3): detoxification of reactive carbonyls in chloroplasts
Organism: Ligilactobacillus salivarius UCC118
6 reactions and 2 genes.

- methylglyoxal + NADPH + H+ → acetol + NADP+ in the system. methylglyoxal reductase, encoded by YP_535216.1.
- trans-4-hexen-3-one + NADPH + H+ → hexan-3-one + NADP+ in the system. trans-4-hexen-3-one reductase, encoded by YP_535863.1. PMID 21169366.
- pent-1-en-3-one + NADPH + H+ → 1-pentan-3-one + NADP+ in the system. 1-penten-3-one reductase, encoded by YP_535863.1. PMID 21169366.
- but-3-en-2-one + NADPH + H+ → butan-2-one + NADP+ in the system. but-1-en-3-one reductase, encoded by YP_535863.1. PMID 21169366.
- (Z)-but-2-enal + NADPH + H+ → butan-1-al + NADP+ in the system. crotonaldehyde redutase, encoded by YP_535863.1. PMID 21169366.
- acrolein + NADPH + H+ → 1-propanal + NADP+ in the system. acrolein reductase, encoded by YP_535863.1. PMID 21169366.